Ubiquinone and other pterpenoids biosynthesis in an organism or community that the file does not name
Subsystem of ModelinRefCondition_phllqne_c (bgoli/cbmpy-dev), a genome-scale metabolic model of an organism or community that the file does not name. It holds 7 reactions.
The model file names no subsystems; reactions are grouped by the subsystem or pathway that their identifiers have in BiGG, VMH, KEGG or MetaCyc, so a group may be only a fragment of its pathway.

- 2 Oxidized ferredoxin + Phytyl diphosphate + 1,4-Dihydroxy-2-naphthoate → H+ + CO2 + Diphosphate + 2 Reduced ferredoxin + Demethylphylloquinone in the cytosol. 1,4-dihydroxy-2-naphthoate phytyltransferase, no gene assigned.
- H+ + Homogentisate + Phytyl diphosphate → CO2 + Diphosphate + 2-Methyl-6-phytylquinol in the cytosol. homogenitisate phytyltransferase (EC 2.5.1.115), no gene assigned.
- 2-Methyl-6-phytylquinol → delta-Tocopherol in the cytosol. tocopherol cyclase (d) (EC 5.5.1.24), no gene assigned.
- S-Adenosyl-L-methionine + delta-Tocopherol ⇌ H+ + S-Adenosyl-L-homocysteine + beta-Tocopherol in the cytosol. tocopherol O-methyltransferase(2) (EC 2.1.1.95), no gene assigned.
- S-Adenosyl-L-methionine + 2-Methyl-6-phytylquinol ⇌ H+ + S-Adenosyl-L-homocysteine + 2,3-Dimethyl-5-phytylquinol in the cytosol. 2-methyl-6-phytylbenzoquinone methyltransferase (EC 2.1.1.295), no gene assigned.
- 2,3-Dimethyl-5-phytylquinol ⇌ gamma-Tocopherol in the cytosol. tocopherol cyclase (g) (EC 5.5.1.24), no gene assigned.
- S-Adenosyl-L-methionine + gamma-Tocopherol ⇌ H+ + S-Adenosyl-L-homocysteine + alpha-Tocopherol in the cytosol. tocopherol O-methyltransferase (EC 2.1.1.95), no gene assigned.